Pathway: Histidine metabolism - Streptococcus pyogenes MGAS6180 (serotype M28)
KEGG pathway spb00340
Organism: Streptococcus pyogenes MGAS6180 (serotype M28) (Prokaryotes > Bacteria > Bacilli > Streptococcus)
Derived from the reference map by orthology, which does not show that the pathway is active here.
Class: Metabolism > Amino acid metabolism

Histidine degradation, histidine => N-formiminoglutamate => glutamate (module M00045, complete in this genome):
1) L-Histidine => Urocanate. L-Histidine <=> Urocanate + Ammonia (R01168, EC 4.3.1.3). Catalysed by histidine ammonia-lyase: hutH (M28_Spy1761).
2) Urocanate => 4-Imidazolone-5-propanoate. 4-Imidazolone-5-propanoate <=> Urocanate + H2O (R02914, EC 4.2.1.49). Catalysed by urocanate hydratase: hutU (M28_Spy1755).
3) 4-Imidazolone-5-propanoate => N-Formimino-L-glutamate. 4-Imidazolone-5-propanoate + H2O <=> N-Formimino-L-glutamate (R02288, EC 3.5.2.7). Catalysed by imidazolonepropionase: hutI (M28_Spy1754).
4) N-Formimino-L-glutamate => N-Formyl-L-glutamate. Reaction R02286. No gene is listed for this step.
5) N-Formyl-L-glutamate => L-Glutamate. Reaction R00525. No gene is listed for this step.
  Alternative to steps 4-5: N-Formimino-L-glutamate => L-Glutamate. N-Formimino-L-glutamate + H2O <=> L-Glutamate + Formamide (R02285, EC 3.5.3.8). Catalysed by formiminoglutamase: hutG (M28_Spy1762). Alternatively: 5-Formiminotetrahydrofolate + L-Glutamate <=> Tetrahydrofolate + N-Formimino-L-glutamate (R02287, EC 2.1.2.5). Catalysed by glutamate formiminotransferase / 5-formyltetrahydrofolate cyclo-ligase: M28_Spy1756.

Modules complete in this genome:
  Histidine degradation, histidine => N-formiminoglutamate => glutamate (M00045)
